One subsystem of Generated from BioCyc Pathway/Genome Database (SystemsBioinformatics/pub-data), a genome-scale metabolic model of an organism or community that the file does not name: 4 reactions and 4 genes.
The model file names no subsystems; reactions are grouped by the subsystem or pathway that their identifiers have in BiGG, VMH, KEGG or MetaCyc, so a group may be only a fragment of its pathway.

1. ATP:nucleoside-phosphate phosphotransferase, EC 2.7.4.14, 2.7.4.22
   UMP + ATP -> UDP + ADP  (CCO-CYTOSOL)
   Genes: (BP1421) or (BP0949)
   Note: BIOCYC: RXN-12002

2. ATP:nucleoside-diphosphate phosphatransferase, EC 2.7.4.6
   UDP + ATP -> UTP + ADP  (CCO-CYTOSOL)
   Genes: BP2202
   Note: BIOCYC: UDPKIN-RXN

3. UTP:ammonia ligase(ADP-forming)
   UTP + ammonium + ATP -> CTP + phosphate + ADP + 2 H+  (CCO-CYTOSOL)
   Genes: BP2389
   Note: BIOCYC: RXN-14325

4. UTP:ammonia ligase(ADP-forming), EC 6.3.4.2
   UTP + L-glutamine + ATP + H2O -> CTP + L-glutamate + phosphate + ADP + 2 H+  (CCO-CYTOSOL)
   Genes: BP2389
   Note: BIOCYC: CTPSYN-RXN

Genes: BP1421, BP0949, BP2389, BP2202

Subsystem: PWY-7176, PWY-7208